Model Exported from COBRA Toolbox (hongzhonglu/yeast_GEM_multi_omics_analysis): Glycerolipid metabolism
Organism: Saccharomyces cerevisiae S288C
121 reactions and 15 genes.

1. glycerol-3-phosphatase
   glycerol 3-phosphate + H2O → glycerol + phosphate  (cytoplasm)
   Genes: GPP2 or GPP1

2. glycerol-3-phosphate acyltransferase (16:0), ER membrane
   2 H+ + palmitoyl-CoA + glycerol 3-phosphate → coenzyme A + 1-acyl-sn-glycerol 3-phosphate (16:0)  (cytoplasm)
   Genes: SCT1 or GPT2
   Note: model.S(1281,1000) curated (PR #222)

3. 1-acyl-sn-glycerol-3-phosphate acyltransferase (1-16:0, 2-16:1), ER membrane
   palmitoleoyl-CoA(4-) + 1-acyl-sn-glycerol 3-phosphate (16:0) → coenzyme A + phosphatidate (1-16:0, 2-16:1)  (cytoplasm)
   Genes: ALE1

4. PA phosphatase (1-16:0, 2-16:1), ER membrane
   H2O + phosphatidate (1-16:0, 2-16:1) → 2 H+ + phosphate + diglyceride (1-16:0, 2-16:1)  (cytoplasm)
   Genes: PAH1
   Note: model.S(1281,1036) curated (PR #222)

5. diacylglycerol acyltransferase (1-16:0, 2-16:1, 3-16:0), ER membrane
   palmitoyl-CoA + diglyceride (1-16:0, 2-16:1) → coenzyme A + triglyceride (1-16:0, 2-16:1, 3-16:0)  (cytoplasm)
   Genes: ARE1 or ARE2 or DGA1

6. diacylglycerol acyltransferase (1-16:0, 2-16:1, 3-16:1), ER membrane
   palmitoleoyl-CoA(4-) + diglyceride (1-16:0, 2-16:1) → coenzyme A + triglyceride (1-16:0, 2-16:1, 3-16:1)  (cytoplasm)
   Genes: ARE1 or ARE2 or DGA1

7. diacylglycerol acyltransferase (1-16:0, 2-16:1, 3-18:0), ER membrane
   stearoyl-CoA + diglyceride (1-16:0, 2-16:1) → coenzyme A + triglyceride (1-16:0, 2-16:1, 3-18:0)  (cytoplasm)
   Genes: ARE1 or ARE2 or DGA1

8. diacylglycerol acyltransferase (1-16:0, 2-16:1, 3-18:1), ER membrane
   oleoyl-CoA + diglyceride (1-16:0, 2-16:1) → coenzyme A + triglyceride (1-16:0, 2-16:1, 3-18:1)  (cytoplasm)
   Genes: ARE1 or ARE2 or DGA1

9. 1-acyl-sn-glycerol-3-phosphate acyltransferase (1-16:0, 2-18:1), ER membrane
   oleoyl-CoA + 1-acyl-sn-glycerol 3-phosphate (16:0) → coenzyme A + phosphatidate (1-16:0, 2-18:1)  (cytoplasm)
   Genes: SLC1 or ALE1

10. PA phosphatase (1-16:0, 2-18:1), ER membrane
   H2O + phosphatidate (1-16:0, 2-18:1) → 2 H+ + phosphate + diglyceride (1-16:0, 2-18:1)  (cytoplasm)
   Genes: PAH1
   Note: model.S(1281,1037) curated (PR #222)

11. diacylglycerol acyltransferase (1-16:0, 2-18:1, 3-16:0), ER membrane
   palmitoyl-CoA + diglyceride (1-16:0, 2-18:1) → coenzyme A + triglyceride (1-16:0, 2-18:1, 3-16:0)  (cytoplasm)
   Genes: ARE1 or ARE2 or DGA1

12. diacylglycerol acyltransferase (1-16:0, 2-18:1, 3-16:1), ER membrane
   palmitoleoyl-CoA(4-) + diglyceride (1-16:0, 2-18:1) → coenzyme A + triglyceride (1-16:0, 2-18:1, 3-16:1)  (cytoplasm)
   Genes: ARE1 or ARE2 or DGA1

13. diacylglycerol acyltransferase (1-16:0, 2-18:1, 3-18:0), ER membrane
   stearoyl-CoA + diglyceride (1-16:0, 2-18:1) → coenzyme A + triglyceride (1-16:0, 2-18:1, 3-18:0)  (cytoplasm)
   Genes: ARE1 or ARE2 or DGA1

14. diacylglycerol acyltransferase (1-16:0, 2-18:1, 3-18:1), ER membrane
   oleoyl-CoA + diglyceride (1-16:0, 2-18:1) → coenzyme A + triglyceride (1-16:0, 2-18:1, 3-18:1)  (cytoplasm)
   Genes: ARE1 or ARE2 or DGA1

15. glycerol-3-phosphate acyltransferase (16:1), ER membrane
   2 H+ + palmitoleoyl-CoA(4-) + glycerol 3-phosphate → coenzyme A + 1-acyl-sn-glycerol 3-phosphate (16:1)  (cytoplasm)
   Genes: SCT1 or GPT2
   Note: model.S(1281,1001) curated (PR #222)

16. 1-acyl-sn-glycerol-3-phosphate acyltransferase (1-16:1, 2-16:1), ER membrane
   palmitoleoyl-CoA(4-) + 1-acyl-sn-glycerol 3-phosphate (16:1) → coenzyme A + phosphatidate (1-16:1, 2-16:1)  (cytoplasm)
   Genes: ALE1

17. PA phosphatase (1-16:1, 2-16:1), ER membrane
   H2O + phosphatidate (1-16:1, 2-16:1) → 2 H+ + phosphate + diglyceride (1-16:1, 2-16:1)  (cytoplasm)
   Genes: PAH1
   Note: model.S(1281,1038) curated (PR #222)

18. diacylglycerol acyltransferase (1-16:1, 2-16:1, 3-16:0), ER membrane
   palmitoyl-CoA + diglyceride (1-16:1, 2-16:1) → coenzyme A + triglyceride (1-16:1, 2-16:1, 3-16:0)  (cytoplasm)
   Genes: ARE1 or ARE2 or DGA1

19. diacylglycerol acyltransferase (1-16:1, 2-16:1, 3-16:1), ER membrane
   palmitoleoyl-CoA(4-) + diglyceride (1-16:1, 2-16:1) → coenzyme A + triglyceride (1-16:1, 2-16:1, 3-16:1)  (cytoplasm)
   Genes: ARE1 or ARE2 or DGA1

20. diacylglycerol acyltransferase (1-16:1, 2-16:1, 3-18:0), ER membrane
   stearoyl-CoA + diglyceride (1-16:1, 2-16:1) → coenzyme A + triglyceride (1-16:1, 2-16:1, 3-18:0)  (cytoplasm)
   Genes: ARE1 or ARE2 or DGA1

21. diacylglycerol acyltransferase (1-16:1, 2-16:1, 3-18:1), ER membrane
   oleoyl-CoA + diglyceride (1-16:1, 2-16:1) → coenzyme A + triglyceride (1-16:1, 2-16:1, 3-18:1)  (cytoplasm)
   Genes: ARE1 or ARE2 or DGA1

22. 1-acyl-sn-glycerol-3-phosphate acyltransferase (1-16:1, 2-18:1), ER membrane
   oleoyl-CoA + 1-acyl-sn-glycerol 3-phosphate (16:1) → coenzyme A + phosphatidate (1-16:1, 2-18:1)  (cytoplasm)
   Genes: SLC1 or ALE1

23. PA phosphatase (1-16:1, 2-18:1), ER membrane
   H2O + phosphatidate (1-16:1, 2-18:1) → 2 H+ + phosphate + diglyceride (1-16:1, 2-18:1)  (cytoplasm)
   Genes: PAH1
   Note: model.S(1281,1039) curated (PR #222)

24. diacylglycerol acyltransferase (1-16:1, 2-18:1, 3-16:0), ER membrane
   palmitoyl-CoA + diglyceride (1-16:1, 2-18:1) → coenzyme A + triglyceride (1-16:1, 2-18:1, 3-16:0)  (cytoplasm)
   Genes: ARE1 or ARE2 or DGA1

25. diacylglycerol acyltransferase (1-16:1, 2-18:1, 3-16:1), ER membrane
   palmitoleoyl-CoA(4-) + diglyceride (1-16:1, 2-18:1) → coenzyme A + triglyceride (1-16:1, 2-18:1, 3-16:1)  (cytoplasm)
   Genes: ARE1 or ARE2 or DGA1

26. diacylglycerol acyltransferase (1-16:1, 2-18:1, 3-18:0), ER membrane
   stearoyl-CoA + diglyceride (1-16:1, 2-18:1) → coenzyme A + triglyceride (1-16:1, 2-18:1, 3-18:0)  (cytoplasm)
   Genes: ARE1 or ARE2 or DGA1

27. diacylglycerol acyltransferase (1-16:1, 2-18:1, 3-18:1), ER membrane
   oleoyl-CoA + diglyceride (1-16:1, 2-18:1) → coenzyme A + triglyceride (1-16:1, 2-18:1, 3-18:1)  (cytoplasm)
   Genes: ARE1 or ARE2 or DGA1

28. glycerol-3-phosphate acyltransferase (18:0), ER membrane
   2 H+ + stearoyl-CoA + glycerol 3-phosphate → coenzyme A + 1-acyl-sn-glycerol 3-phosphate (18:0)  (cytoplasm)
   Genes: GPT2
   Note: model.S(1281,1002) curated (PR #222)

29. 1-acyl-sn-glycerol-3-phosphate acyltransferase (1-18:0, 2-16:1), ER membrane
   palmitoleoyl-CoA(4-) + 1-acyl-sn-glycerol 3-phosphate (18:0) → coenzyme A + phosphatidate (1-18:0, 2-16:1)  (cytoplasm)
   Genes: ALE1

30. PA phosphatase (1-18:0, 2-16:1), ER membrane
   H2O + phosphatidate (1-18:0, 2-16:1) → 2 H+ + phosphate + diglyceride (1-18:0, 2-16:1)  (cytoplasm)
   Genes: PAH1
   Note: model.S(1281,1040) curated (PR #222)

31. diacylglycerol acyltransferase (1-18:0, 2-16:1, 3-16:0), ER membrane
   palmitoyl-CoA + diglyceride (1-18:0, 2-16:1) → coenzyme A + triglyceride (1-18:0, 2-16:1, 3-16:0)  (cytoplasm)
   Genes: ARE1 or ARE2 or DGA1

32. diacylglycerol acyltransferase (1-18:0, 2-16:1, 3-16:1), ER membrane
   palmitoleoyl-CoA(4-) + diglyceride (1-18:0, 2-16:1) → coenzyme A + triglyceride (1-18:0, 2-16:1, 3-16:1)  (cytoplasm)
   Genes: ARE1 or ARE2 or DGA1

33. diacylglycerol acyltransferase (1-18:0, 2-16:1, 3-18:0), ER membrane
   stearoyl-CoA + diglyceride (1-18:0, 2-16:1) → coenzyme A + triglyceride (1-18:0, 2-16:1, 3-18:0)  (cytoplasm)
   Genes: ARE1 or ARE2 or DGA1

34. diacylglycerol acyltransferase (1-18:0, 2-16:1, 3-18:1), ER membrane
   oleoyl-CoA + diglyceride (1-18:0, 2-16:1) → coenzyme A + triglyceride (1-18:0, 2-16:1, 3-18:1)  (cytoplasm)
   Genes: ARE1 or ARE2 or DGA1

35. 1-acyl-sn-glycerol-3-phosphate acyltransferase (1-18:0, 2-18:1), ER membrane
   oleoyl-CoA + 1-acyl-sn-glycerol 3-phosphate (18:0) → coenzyme A + phosphatidate (1-18:0, 2-18:1)  (cytoplasm)
   Genes: SLC1 or ALE1

36. PA phosphatase (1-18:0, 2-18:1), ER membrane
   H2O + phosphatidate (1-18:0, 2-18:1) → 2 H+ + phosphate + diglyceride (1-18:0, 2-18:1)  (cytoplasm)
   Genes: PAH1
   Note: model.S(1281,1041) curated (PR #222)

37. diacylglycerol acyltransferase (1-18:0, 2-18:1, 3-16:0), ER membrane
   palmitoyl-CoA + diglyceride (1-18:0, 2-18:1) → coenzyme A + triglyceride (1-18:0, 2-18:1, 3-16:0)  (cytoplasm)
   Genes: ARE1 or ARE2 or DGA1

38. diacylglycerol acyltransferase (1-18:0, 2-18:1, 3-16:1), ER membrane
   palmitoleoyl-CoA(4-) + diglyceride (1-18:0, 2-18:1) → coenzyme A + triglyceride (1-18:0, 2-18:1, 3-16:1)  (cytoplasm)
   Genes: ARE1 or ARE2 or DGA1

39. diacylglycerol acyltransferase (1-18:0, 2-18:1, 3-18:0), ER membrane
   stearoyl-CoA + diglyceride (1-18:0, 2-18:1) → coenzyme A + triglyceride (1-18:0, 2-18:1, 3-18:0)  (cytoplasm)
   Genes: ARE1 or ARE2 or DGA1

40. diacylglycerol acyltransferase (1-18:0, 2-18:1, 3-18:1), ER membrane
   oleoyl-CoA + diglyceride (1-18:0, 2-18:1) → coenzyme A + triglyceride (1-18:0, 2-18:1, 3-18:1)  (cytoplasm)
   Genes: ARE1 or ARE2 or DGA1

41. dihydroxyacetone phosphate acyltransferase (16:0), ER membrane
   2 H+ + palmitoyl-CoA + dihydroxyacetone phosphate → coenzyme A + acylglycerone phosphate (16:0)  (cytoplasm)
   Genes: SCT1 or GPT2
   Note: model.S(1281,1004) curated (PR #222)

42. dihydroxyacetone phosphate acyltransferase (16:1), ER membrane
   2 H+ + palmitoleoyl-CoA(4-) + dihydroxyacetone phosphate → coenzyme A + acylglycerone phosphate (16:1)  (cytoplasm)
   Genes: SCT1 or GPT2
   Note: model.S(1281,1005) curated (PR #222)

43. glycerol-3-phosphate acyltransferase (18:0), lipid particle
   glycerol 3-phosphate + 2 H+ + stearoyl-CoA → coenzyme A + 1-acyl-sn-glycerol 3-phosphate (18:0)  (cytoplasm)
   Genes: GPT2
   Note: model.S(1281,1010) curated (PR #222)

44. 1-acyl-sn-glycerol-3-phosphate acyltransferase (1-18:0, 2-18:1), lipid particle
   oleoyl-CoA + 1-acyl-sn-glycerol 3-phosphate (18:0) → coenzyme A + phosphatidate (1-18:0, 2-18:1)  (cytoplasm)
   Genes: SLC1 or TGL4 or TGL5

45. 1-acyl-sn-glycerol-3-phosphate acyltransferase (1-18:1, 2-16:1), ER membrane
   palmitoleoyl-CoA(4-) + 1-acyl-sn-glycerol 3-phosphate (18:1) → coenzyme A + phosphatidate (1-18:1, 2-16:1)  (cytoplasm)
   Genes: ALE1

46. PA phosphatase (1-18:1, 2-16:1), ER membrane
   H2O + phosphatidate (1-18:1, 2-16:1) → 2 H+ + phosphate + diglyceride (1-18:1, 2-16:1)  (cytoplasm)
   Genes: PAH1
   Note: model.S(1281,1042) curated (PR #222)

47. diacylglycerol acyltransferase (1-18:1, 2-16:1, 3-16:0), ER membrane
   palmitoyl-CoA + diglyceride (1-18:1, 2-16:1) → coenzyme A + triglyceride (1-18:1, 2-16:1, 3-16:0)  (cytoplasm)
   Genes: ARE1 or ARE2 or DGA1

48. diacylglycerol acyltransferase (1-18:1, 2-16:1, 3-16:1), ER membrane
   palmitoleoyl-CoA(4-) + diglyceride (1-18:1, 2-16:1) → coenzyme A + triglyceride (1-18:1, 2-16:1, 3-16:1)  (cytoplasm)
   Genes: ARE1 or ARE2 or DGA1

49. diacylglycerol acyltransferase (1-18:1, 2-16:1, 3-18:0), ER membrane
   stearoyl-CoA + diglyceride (1-18:1, 2-16:1) → coenzyme A + triglyceride (1-18:1, 2-16:1, 3-18:0)  (cytoplasm)
   Genes: ARE1 or ARE2 or DGA1

50. diacylglycerol acyltransferase (1-18:1, 2-16:1, 3-18:1), ER membrane
   oleoyl-CoA + diglyceride (1-18:1, 2-16:1) → coenzyme A + triglyceride (1-18:1, 2-16:1, 3-18:1)  (cytoplasm)
   Genes: ARE1 or ARE2 or DGA1

51. 1-acyl-sn-glycerol-3-phosphate acyltransferase (1-18:1, 2-18:1), ER membrane
   oleoyl-CoA + 1-acyl-sn-glycerol 3-phosphate (18:1) → coenzyme A + phosphatidate (1-18:1, 2-18:1)  (cytoplasm)
   Genes: SLC1 or ALE1

52. PA phosphatase (1-18:1, 2-18:1), ER membrane
   H2O + phosphatidate (1-18:1, 2-18:1) → 2 H+ + phosphate + diglyceride (1-18:1, 2-18:1)  (cytoplasm)
   Genes: PAH1
   Note: model.S(1281,1043) curated (PR #222)

53. diacylglycerol acyltransferase (1-18:1, 2-18:1, 3-16:0), ER membrane
   palmitoyl-CoA + diglyceride (1-18:1, 2-18:1) → coenzyme A + triglyceride (1-18:1, 2-18:1, 3-16:0)  (cytoplasm)
   Genes: ARE1 or ARE2 or DGA1

54. diacylglycerol acyltransferase (1-18:1, 2-18:1, 3-16:1), ER membrane
   palmitoleoyl-CoA(4-) + diglyceride (1-18:1, 2-18:1) → coenzyme A + triglyceride (1-18:1, 2-18:1, 3-16:1)  (cytoplasm)
   Genes: ARE1 or ARE2 or DGA1

55. diacylglycerol acyltransferase (1-18:1, 2-18:1, 3-18:0), ER membrane
   stearoyl-CoA + diglyceride (1-18:1, 2-18:1) → coenzyme A + triglyceride (1-18:1, 2-18:1, 3-18:0)  (cytoplasm)
   Genes: ARE1 or ARE2 or DGA1

56. diacylglycerol acyltransferase (1-18:1, 2-18:1, 3-18:1), ER membrane
   oleoyl-CoA + diglyceride (1-18:1, 2-18:1) → coenzyme A + triglyceride (1-18:1, 2-18:1, 3-18:1)  (cytoplasm)
   Genes: ARE1 or ARE2 or DGA1

57. 1-acyl-sn-glycerol-3-phosphate acyltransferase (1-16:0, 2-18:1), lipid particle
   oleoyl-CoA + 1-acyl-sn-glycerol 3-phosphate (16:0) → coenzyme A + phosphatidate (1-16:0, 2-18:1)  (cytoplasm)
   Genes: SLC1 or TGL4 or TGL5

58. 1-acyl-sn-glycerol-3-phosphate acyltransferase (1-16:1, 2-18:1), lipid particle
   oleoyl-CoA + 1-acyl-sn-glycerol 3-phosphate (16:1) → coenzyme A + phosphatidate (1-16:1, 2-18:1)  (cytoplasm)
   Genes: SLC1 or TGL4 or TGL5

59. 1-acyl-sn-glycerol-3-phosphate acyltransferase (1-18:1, 2-18:1), lipid particle
   oleoyl-CoA + 1-acyl-sn-glycerol 3-phosphate (18:1) → coenzyme A + phosphatidate (1-18:1, 2-18:1)  (cytoplasm)
   Genes: SLC1 or TGL4 or TGL5

60. TAG lipase (1-16:0, 2-16:1, 3-16:0), lipid particle
   triglyceride (1-16:0, 2-16:1, 3-16:0) + H2O → H+ + palmitate + diglyceride (1-16:0, 2-16:1)  (cytoplasm)
   Genes: LDH1 or TGL4 or TGL3 or TGL5 or ATG15

61. DAG lipase (1-16:0, 2-16:1), lipid particle
   diglyceride (1-16:0, 2-16:1) + H2O → H+ + palmitoleate + 1-monoglyceride (16:0)  (cytoplasm)
   Genes: TGL3

62. TAG lipase (1-16:0, 2-16:1, 3-16:1), lipid particle
   triglyceride (1-16:0, 2-16:1, 3-16:1) + H2O → H+ + palmitoleate + diglyceride (1-16:0, 2-16:1)  (cytoplasm)
   Genes: LDH1 or TGL4 or TGL3 or TGL5

63. TAG lipase (1-16:0, 2-16:1, 3-18:0), lipid particle
   triglyceride (1-16:0, 2-16:1, 3-18:0) + H2O → H+ + stearate + diglyceride (1-16:0, 2-16:1)  (cytoplasm)
   Genes: LDH1 or TGL4 or TGL3 or TGL5

64. TAG lipase (1-16:0, 2-16:1, 3-18:1), lipid particle
   triglyceride (1-16:0, 2-16:1, 3-18:1) + H2O → H+ + oleate + diglyceride (1-16:0, 2-16:1)  (cytoplasm)
   Genes: LDH1 or TGL4 or TGL3 or TGL5

65. TAG lipase (1-16:1, 2-16:1, 3-16:0), lipid particle
   triglyceride (1-16:1, 2-16:1, 3-16:0) + H2O → H+ + palmitate + diglyceride (1-16:1, 2-16:1)  (cytoplasm)
   Genes: LDH1 or TGL4 or TGL3 or TGL5

66. DAG lipase (1-16:1, 2-16:1), lipid particle
   diglyceride (1-16:1, 2-16:1) + H2O → H+ + palmitoleate + 1-monoglyceride (16:1)  (cytoplasm)
   Genes: ATG15 or TGL3

67. TAG lipase (1-16:1, 2-16:1, 3-16:1), lipid particle
   triglyceride (1-16:1, 2-16:1, 3-16:1) + H2O → H+ + palmitoleate + diglyceride (1-16:1, 2-16:1)  (cytoplasm)
   Genes: LDH1 or TGL4 or TGL3 or TGL5

68. TAG lipase (1-16:1, 2-16:1, 3-18:0), lipid particle
   triglyceride (1-16:1, 2-16:1, 3-18:0) + H2O → H+ + stearate + diglyceride (1-16:1, 2-16:1)  (cytoplasm)
   Genes: LDH1 or TGL4 or TGL3 or TGL5

69. TAG lipase (1-16:1, 2-16:1, 3-18:1), lipid particle
   triglyceride (1-16:1, 2-16:1, 3-18:1) + H2O → H+ + oleate + diglyceride (1-16:1, 2-16:1)  (cytoplasm)
   Genes: LDH1 or TGL4 or TGL3 or TGL5

70. TAG lipase (1-18:0, 2-16:1, 3-16:0), lipid particle
   triglyceride (1-18:0, 2-16:1, 3-16:0) + H2O → H+ + palmitate + diglyceride (1-18:0, 2-16:1)  (cytoplasm)
   Genes: LDH1 or TGL4 or TGL3 or TGL5

71. DAG lipase (1-18:0, 2-16:1), lipid particle
   diglyceride (1-18:0, 2-16:1) + H2O → H+ + palmitoleate + 1-monoglyceride (18:0)  (cytoplasm)
   Genes: TGL3

72. TAG lipase (1-18:0, 2-16:1, 3-16:1), lipid particle
   triglyceride (1-18:0, 2-16:1, 3-16:1) + H2O → H+ + palmitoleate + diglyceride (1-18:0, 2-16:1)  (cytoplasm)
   Genes: LDH1 or TGL4 or TGL3 or TGL5

73. TAG lipase (1-18:0, 2-16:1, 3-18:0), lipid particle
   triglyceride (1-18:0, 2-16:1, 3-18:0) + H2O → H+ + stearate + diglyceride (1-18:0, 2-16:1)  (cytoplasm)
   Genes: LDH1 or TGL4 or TGL3 or TGL5

74. TAG lipase (1-18:0, 2-16:1, 3-18:1), lipid particle
   triglyceride (1-18:0, 2-16:1, 3-18:1) + H2O → H+ + oleate + diglyceride (1-18:0, 2-16:1)  (cytoplasm)
   Genes: LDH1 or TGL4 or TGL3 or TGL5

75. TAG lipase (1-18:1, 2-16:1, 3-16:0), lipid particle
   triglyceride (1-18:1, 2-16:1, 3-16:0) + H2O → H+ + palmitate + diglyceride (1-18:1, 2-16:1)  (cytoplasm)
   Genes: LDH1 or TGL4 or TGL3 or TGL5

76. DAG lipase (1-18:1, 2-16:1), lipid particle
   diglyceride (1-18:1, 2-16:1) + H2O → H+ + palmitoleate + 1-monoglyceride (18:1)  (cytoplasm)
   Genes: TGL3

77. TAG lipase (1-18:1, 2-16:1, 3-16:1), lipid particle
   triglyceride (1-18:1, 2-16:1, 3-16:1) + H2O → H+ + palmitoleate + diglyceride (1-18:1, 2-16:1)  (cytoplasm)
   Genes: LDH1 or TGL4 or TGL3 or TGL5

78. TAG lipase (1-18:1, 2-16:1, 3-18:0), lipid particle
   triglyceride (1-18:1, 2-16:1, 3-18:0) + H2O → H+ + stearate + diglyceride (1-18:1, 2-16:1)  (cytoplasm)
   Genes: LDH1 or TGL4 or TGL3 or TGL5

79. TAG lipase (1-18:1, 2-16:1, 3-18:1), lipid particle
   triglyceride (1-18:1, 2-16:1, 3-18:1) + H2O → H+ + oleate + diglyceride (1-18:1, 2-16:1)  (cytoplasm)
   Genes: LDH1 or TGL4 or TGL3 or TGL5

80. TAG lipase (1-16:0, 2-18:1, 3-16:0), lipid particle
   triglyceride (1-16:0, 2-18:1, 3-16:0) + H2O → H+ + palmitate + diglyceride (1-16:0, 2-18:1)  (cytoplasm)
   Genes: LDH1 or TGL4 or TGL3 or TGL5

81. DAG lipase (1-16:0, 2-18:1), lipid particle
   diglyceride (1-16:0, 2-18:1) + H2O → H+ + oleate + 1-monoglyceride (16:0)  (cytoplasm)
   Genes: TGL3

82. TAG lipase (1-16:0, 2-18:1, 3-16:1), lipid particle
   triglyceride (1-16:0, 2-18:1, 3-16:1) + H2O → H+ + palmitoleate + diglyceride (1-16:0, 2-18:1)  (cytoplasm)
   Genes: LDH1 or TGL4 or TGL3 or TGL5

83. TAG lipase (1-16:0, 2-18:1, 3-18:0), lipid particle
   triglyceride (1-16:0, 2-18:1, 3-18:0) + H2O → H+ + stearate + diglyceride (1-16:0, 2-18:1)  (cytoplasm)
   Genes: LDH1 or TGL4 or TGL3 or TGL5

84. TAG lipase (1-16:0, 2-18:1, 3-18:1), lipid particle
   triglyceride (1-16:0, 2-18:1, 3-18:1) + H2O → H+ + oleate + diglyceride (1-16:0, 2-18:1)  (cytoplasm)
   Genes: LDH1 or TGL4 or TGL3 or TGL5

85. TAG lipase (1-16:1, 2-18:1, 3-16:0), lipid particle
   triglyceride (1-16:1, 2-18:1, 3-16:0) + H2O → H+ + palmitate + diglyceride (1-16:1, 2-18:1)  (cytoplasm)
   Genes: LDH1 or TGL4 or TGL3 or TGL5

86. DAG lipase (1-16:1, 2-18:1), lipid particle
   diglyceride (1-16:1, 2-18:1) + H2O → H+ + oleate + 1-monoglyceride (16:1)  (cytoplasm)
   Genes: TGL3

87. TAG lipase (1-16:1, 2-18:1, 3-16:1), lipid particle
   triglyceride (1-16:1, 2-18:1, 3-16:1) + H2O → H+ + palmitoleate + diglyceride (1-16:1, 2-18:1)  (cytoplasm)
   Genes: LDH1 or TGL4 or TGL3 or TGL5

88. TAG lipase (1-16:1, 2-18:1, 3-18:0), lipid particle
   triglyceride (1-16:1, 2-18:1, 3-18:0) + H2O → H+ + stearate + diglyceride (1-16:1, 2-18:1)  (cytoplasm)
   Genes: LDH1 or TGL4 or TGL3 or TGL5

89. TAG lipase (1-16:1, 2-18:1, 3-18:1), lipid particle
   triglyceride (1-16:1, 2-18:1, 3-18:1) + H2O → H+ + oleate + diglyceride (1-16:1, 2-18:1)  (cytoplasm)
   Genes: LDH1 or TGL4 or TGL3 or TGL5

90. TAG lipase (1-18:0, 2-18:1, 3-16:0), lipid particle
   triglyceride (1-18:0, 2-18:1, 3-16:0) + H2O → H+ + palmitate + diglyceride (1-18:0, 2-18:1)  (cytoplasm)
   Genes: LDH1 or TGL4 or TGL3 or TGL5

91. DAG lipase (1-18:0, 2-18:1), lipid particle
   diglyceride (1-18:0, 2-18:1) + H2O → H+ + oleate + 1-monoglyceride (18:0)  (cytoplasm)
   Genes: TGL3

92. TAG lipase (1-18:0, 2-18:1, 3-16:1), lipid particle
   triglyceride (1-18:0, 2-18:1, 3-16:1) + H2O → H+ + palmitoleate + diglyceride (1-18:0, 2-18:1)  (cytoplasm)
   Genes: LDH1 or TGL4 or TGL3 or TGL5

93. TAG lipase (1-18:0, 2-18:1, 3-18:0), lipid particle
   triglyceride (1-18:0, 2-18:1, 3-18:0) + H2O → H+ + stearate + diglyceride (1-18:0, 2-18:1)  (cytoplasm)
   Genes: LDH1 or TGL4 or TGL3 or TGL5

94. TAG lipase (1-18:0, 2-18:1, 3-18:1), lipid particle
   triglyceride (1-18:0, 2-18:1, 3-18:1) + H2O → H+ + oleate + diglyceride (1-18:0, 2-18:1)  (cytoplasm)
   Genes: LDH1 or TGL4 or TGL3 or TGL5

95. TAG lipase (1-18:1, 2-18:1, 3-16:0), lipid particle
   triglyceride (1-18:1, 2-18:1, 3-16:0) + H2O → H+ + palmitate + diglyceride (1-18:1, 2-18:1)  (cytoplasm)
   Genes: LDH1 or TGL4 or TGL3 or TGL5

96. DAG lipase (1-18:1, 2-18:1), lipid particle
   diglyceride (1-18:1, 2-18:1) + H2O → H+ + oleate + 1-monoglyceride (18:1)  (cytoplasm)
   Genes: TGL3

97. TAG lipase (1-18:1, 2-18:1, 3-16:1), lipid particle
   triglyceride (1-18:1, 2-18:1, 3-16:1) + H2O → H+ + palmitoleate + diglyceride (1-18:1, 2-18:1)  (cytoplasm)
   Genes: LDH1 or TGL4 or TGL3 or TGL5

98. TAG lipase (1-18:1, 2-18:1, 3-18:0), lipid particle
   triglyceride (1-18:1, 2-18:1, 3-18:0) + H2O → H+ + stearate + diglyceride (1-18:1, 2-18:1)  (cytoplasm)
   Genes: LDH1 or TGL4 or TGL3 or TGL5

99. TAG lipase (1-18:1, 2-18:1, 3-18:1), lipid particle
   triglyceride (1-18:1, 2-18:1, 3-18:1) + H2O → H+ + oleate + diglyceride (1-18:1, 2-18:1)  (cytoplasm)
   Genes: LDH1 or TGL4 or TGL3 or TGL5

100. lysoPE (1-16:0) oleoyl-CoA acyltransferase, lipid particle
   oleoyl-CoA + 1-acylglycerophosphoethanolamine (16:0) → coenzyme A + phosphatidylethanolamine (1-16:0, 2-18:1)  (cytoplasm)
   Genes: TGL3

101. lysoPE (1-16:1) oleoyl-CoA acyltransferase, lipid particle
   oleoyl-CoA + 1-acylglycerophosphoethanolamine (16:1) → coenzyme A + phosphatidylethanolamine (1-16:1, 2-18:1)  (cytoplasm)
   Genes: TGL3

102. lysoPE (1-18:0) oleoyl-CoA acyltransferase, lipid particle
   oleoyl-CoA + 1-acylglycerophosphoethanolamine (18:0) → coenzyme A + phosphatidylethanolamine (1-18:0, 2-18:1)  (cytoplasm)
   Genes: TGL3

103. lysoPE (1-18:1) oleoyl-CoA acyltransferase, lipid particle
   oleoyl-CoA + 1-acylglycerophosphoethanolamine (18:1) → coenzyme A + phosphatidylethanolamine (1-18:1, 2-18:1)  (cytoplasm)
   Genes: TGL3

104. PA kinase (1-16:0, 2-16:1), Golgi membrane
   phosphatidate (1-16:0, 2-16:1) + H+ + ATP ⇌ ADP + 1,2-diacylglycerol 3-diphosphate (1-16:0, 2-16:1)  (cytoplasm)
   Note: model.S(1640,2934) curated (PR #222)

105. PA kinase (1-16:1, 2-16:1), Golgi membrane
   phosphatidate (1-16:1, 2-16:1) + H+ + ATP ⇌ ADP + 1,2-diacylglycerol 3-diphosphate (1-16:1, 2-16:1)  (cytoplasm)
   Note: model.S(1640,2935) curated (PR #222)

106. PA kinase (1-18:0, 2-16:1), Golgi membrane
   phosphatidate (1-18:0, 2-16:1) + H+ + ATP ⇌ ADP + 1,2-diacylglycerol 3-diphosphate (1-18:0, 2-16:1)  (cytoplasm)
   Note: model.S(1640,2936) curated (PR #222)

107. PA kinase (1-18:1, 2-16:1), Golgi membrane
   phosphatidate (1-18:1, 2-16:1) + H+ + ATP ⇌ ADP + 1,2-diacylglycerol 3-diphosphate (1-18:1, 2-16:1)  (cytoplasm)
   Note: model.S(1640,2937) curated (PR #222)

108. PA kinase (1-16:0, 2-18:1), Golgi membrane
   phosphatidate (1-16:0, 2-18:1) + H+ + ATP ⇌ ADP + 1,2-diacylglycerol 3-diphosphate (1-16:0, 2-18:1)  (cytoplasm)
   Note: model.S(1640,2938) curated (PR #222)

109. PA kinase (1-16:1, 2-18:1), Golgi membrane
   phosphatidate (1-16:1, 2-18:1) + H+ + ATP ⇌ ADP + 1,2-diacylglycerol 3-diphosphate (1-16:1, 2-18:1)  (cytoplasm)
   Note: model.S(1640,2939) curated (PR #222)

110. PA kinase (1-18:0, 2-18:1), Golgi membrane
   phosphatidate (1-18:0, 2-18:1) + H+ + ATP ⇌ ADP + 1,2-diacylglycerol 3-diphosphate (1-18:0, 2-18:1)  (cytoplasm)
   Note: model.S(1640,2940) curated (PR #222)

111. PA kinase (1-18:1, 2-18:1), Golgi membrane
   phosphatidate (1-18:1, 2-18:1) + H+ + ATP ⇌ ADP + 1,2-diacylglycerol 3-diphosphate (1-18:1, 2-18:1)  (cytoplasm)
   Note: model.S(1640,2941) curated (PR #222)

112. PA kinase (1-16:0, 2-16:1), vacuolar membrane
   phosphatidate (1-16:0, 2-16:1) + H+ + ATP ⇌ ADP + 1,2-diacylglycerol 3-diphosphate (1-16:0, 2-16:1)  (cytoplasm)
   Note: model.S(1658,2942) curated (PR #222)

113. PA kinase (1-16:1, 2-16:1), vacuolar membrane
   phosphatidate (1-16:1, 2-16:1) + H+ + ATP ⇌ ADP + 1,2-diacylglycerol 3-diphosphate (1-16:1, 2-16:1)  (cytoplasm)
   Note: model.S(1658,2943) curated (PR #222)

114. PA kinase (1-18:0, 2-16:1), vacuolar membrane
   phosphatidate (1-18:0, 2-16:1) + H+ + ATP ⇌ ADP + 1,2-diacylglycerol 3-diphosphate (1-18:0, 2-16:1)  (cytoplasm)
   Note: model.S(1658,2944) curated (PR #222)

115. PA kinase (1-18:1, 2-16:1), vacuolar membrane
   phosphatidate (1-18:1, 2-16:1) + H+ + ATP ⇌ ADP + 1,2-diacylglycerol 3-diphosphate (1-18:1, 2-16:1)  (cytoplasm)
   Note: model.S(1658,2945) curated (PR #222)

116. PA kinase (1-16:0, 2-18:1), vacuolar membrane
   phosphatidate (1-16:0, 2-18:1) + H+ + ATP ⇌ ADP + 1,2-diacylglycerol 3-diphosphate (1-16:0, 2-18:1)  (cytoplasm)
   Note: model.S(1658,2946) curated (PR #222)

117. PA kinase (1-16:1, 2-18:1), vacuolar membrane
   phosphatidate (1-16:1, 2-18:1) + H+ + ATP ⇌ ADP + 1,2-diacylglycerol 3-diphosphate (1-16:1, 2-18:1)  (cytoplasm)
   Note: model.S(1658,2947) curated (PR #222)

118. PA kinase (1-18:0, 2-18:1), vacuolar membrane
   phosphatidate (1-18:0, 2-18:1) + H+ + ATP ⇌ ADP + 1,2-diacylglycerol 3-diphosphate (1-18:0, 2-18:1)  (cytoplasm)
   Note: model.S(1658,2948) curated (PR #222)

119. PA kinase (1-18:1, 2-18:1), vacuolar membrane
   phosphatidate (1-18:1, 2-18:1) + H+ + ATP ⇌ ADP + 1,2-diacylglycerol 3-diphosphate (1-18:1, 2-18:1)  (cytoplasm)
   Note: model.S(1658,2949) curated (PR #222)

120. Glycerol-2-phosphate phosphohydrolase
   H2O + glycerol 2-phosphate(2-) → glycerol + phosphate  (cytoplasm)

121. glycerol-1-phosphate phosphohydrolase
   H2O + glycerol 1-phosphate → glycerol + phosphate  (cytoplasm)
   Genes: GPP1 or GPP2
   Note: added after the Biolog update (PR #149); glycerol 1-phosphate_P Source

Genes: GPP2, GPP1, SCT1, GPT2, ALE1, SLC1, TGL4, TGL5, PAH1, ARE1, ARE2, DGA1, LDH1, TGL3, ATG15